Thiamine metabolism - Candidatus Saccharibacteria bacterium GW2011_GWC2_44_17
KEGG pathway sbag00730
Organism: Candidatus Saccharibacteria bacterium GW2011_GWC2_44_17 (Prokaryotes > Bacteria > Bacteria incertae sedis > unclassified Saccharibacteria)
Genes are placed on KEGG's reference pathway by orthology. The organism may not use every step.
Only part of this genome's gene assignments is listed here.
Class: Metabolism > Metabolism of cofactors and vitamins

Reactions
  Thiamin diphosphate => Thiamin triphosphate. Thiamin diphosphate + ADP <=> Thiamin triphosphate + AMP (R11319, EC 2.7.4.3). Catalysed by adenylate kinase: UW38_C0001G0957.
